Lactobacillus plantarum strain Nizo2457 (Tjmoutinho/Lactobacillus): Citrate cycle (TCA cycle)
Organism: Lactiplantibacillus plantarum
3 reactions and 2 genes.
The model file names no subsystems; reactions are grouped by the subsystem or pathway that their identifiers have in BiGG, VMH, KEGG or MetaCyc, so a group may be only a fragment of its pathway.

- L-Malate ⇌ H2O + Fumarate in the cytosol. (S)-malate hydro-lyase (fumarate-forming) (EC 4.2.1.2), encoded by 1590_._239_._peg_._2882.
- Lipoamide + 3-Carboxy-1-hydroxypropyl-ThPP ⇌ TPP + S-Succinyldihydrolipoamide in the cytosol. 3-Carboxy-1-hydroxypropyl-ThPP:lipoamde (EC 1.2.4.2), encoded by 1590_._239_._peg_._2430.
- 2-Oxoglutarate + TPP + H+ → CO2 + 3-Carboxy-1-hydroxypropyl-ThPP in the cytosol. 2-Oxoglutarate:Thiamin diphosphate 2-oxidoreductase(decarboxylating (EC 1.2.4.2), encoded by 1590_._239_._peg_._2430.

Genes: 1590_._239_._peg_._2430, 1590_._239_._peg_._2882